AGORA2 Mycobacterium abscessus 4S 0726 RA: Butanoate metabolism
Organism: Mycobacterium abscessus 4S 0726 RA
8 reactions and 29 genes.
Reactions are grouped by the subsystem they have in other AGORA2 strains.

- H+ + trans-Hex-2-enoyl-CoA + NADH <=> Hexanoyl-CoA (n-C6:0CoA) + NAD+ in the cytoplasm. acyl-CoA dehydrogenase (hexanoyl-CoA) (EC 1.3.8.1), encoded by HJ85_RS03230 or HJ85_RS20910 or HJ85_RS04280 or HJ85_RS13130 or HJ85_RS07480.
- Hydroxymethylglutaryl-CoA => Acetoacetate + Acetyl-CoA in the cytoplasm. Hydroxymethylglutaryl-CoA lyase (EC 4.1.3.4), encoded by HJ85_RS01780 or HJ85_RS03040.
- D-Malate + NAD+ => CO2 + NADH + Pyruvate in the cytoplasm. malate decarboxylating oxidoreductase (decarboxylating) (EC 1.1.1.83), encoded by HJ85_RS02850 and HJ85_RS02850.
- Acetoacetyl-CoA + H+ + NADPH => (S)-3-hydroxybutanoyl-CoA(4-) + NADP+ in the cytoplasm. acetoacetyl-CoA reductase reversible, encoded by HJ85_RS14390 or HJ85_RS14385 or HJ85_RS04590.
- (S)-3-hydroxybutanoyl-CoA(4-) <=> (R)-3-hydroxybutanoyl-CoA(4-) in the cytoplasm. (S)-3-Hydroxybutanoyl-coa[c] 3-epimerase (EC 5.1.2.3), encoded by HJ85_RS19570.
- H2O + NAD+ + Succinic semialdehyde <=> 2 H+ + NADH + Succinate in the cytoplasm. succinate-semialdehyde dehydrogenase (NAD), reversible (EC 1.2.1.16, 1.2.1.24), encoded by HJ85_RS03300 or HJ85_RS07555.
- crotonoyl-CoA(4-) + H+ + NADH <=> Butanoyl-CoA + NAD+ in the cytoplasm. acyl-CoA dehydrogenase (butanoyl-CoA) (EC 1.3.8.1), encoded by HJ85_RS13130 or HJ85_RS04280 or HJ85_RS07480 or HJ85_RS03230 or HJ85_RS20910 or HJ85_RS15350 or HJ85_RS09675 or HJ85_RS00870 or HJ85_RS22070 or HJ85_RS13680 or HJ85_RS10085 or HJ85_RS06855 or HJ85_RS12810 or HJ85_RS20905 or HJ85_RS00220 or HJ85_RS06940 or HJ85_RS20915 or HJ85_RS18650.
- Butanoyl-CoA + FAD => crotonoyl-CoA(4-) + FADH2 in the cytoplasm. acyl-CoA dehydrogenase (butanoyl-CoA), encoded by HJ85_RS18635 or HJ85_RS02335.

Genes: HJ85_RS19570, HJ85_RS13130, HJ85_RS04280, HJ85_RS07480, HJ85_RS03230, HJ85_RS20910, HJ85_RS15350, HJ85_RS09675, HJ85_RS00870, HJ85_RS22070, HJ85_RS13680, HJ85_RS10085, HJ85_RS06855, HJ85_RS12810, HJ85_RS20905, HJ85_RS00220, HJ85_RS06940, HJ85_RS20915, HJ85_RS18650, HJ85_RS18635, HJ85_RS02335, HJ85_RS01780, HJ85_RS03040, HJ85_RS02850, HJ85_RS14390, HJ85_RS14385, HJ85_RS04590, HJ85_RS03300, HJ85_RS07555